Transport, periplasmatic in Escherichia coli 99 0816 (part 5 of 6)
Subsystem of AGORA2 Escherichia coli 99 0816, a genome-scale metabolic model of Escherichia coli 99 0816, version 2.01. It holds 1142 reactions.

764. MOPS transport via ABC system, periplasmatic (MOPSabcpp)
   ATP [cytosol] + H2O [cytosol] + 3-(n-Morpholino)Propanesulfonic Acid [periplasm] => ADP [cytosol] + H+ [cytosol] + 3-(n-Morpholino)Propanesulfonic Acid [cytosol] + phosphate [cytosol]

765. Menaquinone 7 secretion, periplasmatic (MQN7tepp)
   Menaquinone 7 [cytosol] => Menaquinone 7 [periplasm]

766. Menaquinone 7 diffusion extracellular to periplasm (MQN7tex)
   Menaquinone 7 [extracellular space] <=> Menaquinone 7 [periplasm]

767. Morphine 3-Glucuronide diffusion extracellular to periplasm (MRPHN_3GLCtex)
   Morphine 3-Glucuronide [extracellular space] <=> Morphine 3-Glucuronide [periplasm]

768. Glucuronate transport in via proton symport Morphine 3-Glucuronide, periplasmatic (MRPHN_3GLCt2pp)
   H+ [periplasm] + Morphine 3-Glucuronide [periplasm] => H+ [cytosol] + Morphine 3-Glucuronide [cytosol]

769. Morphine 6-Glucuronide diffusion extracellular to periplasm (MRPHN_6GLCtex)
   Morphine 6-Glucuronide [extracellular space] <=> Morphine 6-Glucuronide [periplasm]

770. Glucuronate transport in via proton symport Morphine 6-Glucuronide, periplasmatic (MRPHN_6GLCt2pp)
   H+ [periplasm] + Morphine 6-Glucuronide [periplasm] => H+ [cytosol] + Morphine 6-Glucuronide [cytosol]

771. beta-glucuronidase reaction product export Morphine, periplasmatic (MRPHNtepp)
   Morphine [cytosol] => Morphine [periplasm]

772. Morphine diffusion extracellular to periplasm (MRPHNtex)
   Morphine [extracellular space] <=> Morphine [periplasm]

773. methanesulfonate diffusion extracellular to periplasm (MSO3tex)
   methanesulfonate [extracellular space] <=> methanesulfonate [periplasm]

774. methanesulfonate transport via ABC system (periplasm), periplasmatic (MSO3abcpp)
   ATP [cytosol] + H2O [cytosol] + methanesulfonate [periplasm] => ADP [cytosol] + H+ [cytosol] + methanesulfonate [cytosol] + phosphate [cytosol]

775. Transport of Thf, Extracellular , periplasmatic (MTHFTepp)
   5-Methyltetrahydrofolate [cytosol] => 5-Methyltetrahydrofolate [periplasm]

776. Metronidazole Beta-D-Glucuronide diffusion extracellular to periplasm (MTZ_GLCtex)
   Metronidazole Beta-D-Glucuronide [extracellular space] <=> Metronidazole Beta-D-Glucuronide [periplasm]

777. Glucuronate transport in via proton symport Metronidazole Beta-D-Glucuronide, periplasmatic (MTZ_GLCt2pp)
   H+ [periplasm] + Metronidazole Beta-D-Glucuronide [periplasm] => H+ [cytosol] + Metronidazole Beta-D-Glucuronide [cytosol]

778. beta-glucuronidase reaction product export Metronidazole, periplasmatic (MTZtepp)
   Metronidazole [cytosol] => Metronidazole [periplasm]

779. Metronidazole diffusion extracellular to periplasm (MTZtex)
   Metronidazole [extracellular space] <=> Metronidazole [periplasm]

780. Sodium diffusion extracellular to periplasm (NA1tex)
   Sodium [extracellular space] <=> Sodium [periplasm]

781. Nicotinic acid transport by proton symport reversible, periplasmatic (NACt2rpp)
   H+ [cytosol] + Nicotinate [cytosol] <=> H+ [periplasm] + Nicotinate [periplasm]

782. Nicotinate diffusion extracellular to periplasm (NACtex)
   Nicotinate [extracellular space] <=> Nicotinate [periplasm]

783. Sodium Proton Antiporter (H:Na Is 1:1), periplasmatic (NAt3_1pp)
   H+ [periplasm] + Sodium [cytosol] <=> H+ [cytosol] + Sodium [periplasm]

784. Nicotinamide transport by proton symport reversible, periplasmatic (NCAMt2rpp)
   H+ [cytosol] + Nicotinamide [cytosol] <=> H+ [periplasm] + Nicotinamide [periplasm]

785. Nicotinamide diffusion extracellular to periplasm (NCAMtex)
   Nicotinamide [extracellular space] <=> Nicotinamide [periplasm]

786. Nitrosochloramphenicol diffusion extracellular to periplasm (NCHLPHNCLtex)
   Nitrosochloramphenicol [extracellular space] <=> Nitrosochloramphenicol [periplasm]

787. Transport of Ammonium ion, periplasmatic (NH4tbpp)
   Ammonium [periplasm] <=> Ammonium [cytosol]

788. Ammonium diffusion extracellular to periplasm (NH4tex)
   Ammonium [extracellular space] <=> Ammonium [periplasm]

789. NMN diffusion extracellular to periplasm (NMNtex)
   NMN [extracellular space] <=> NMN [periplasm]

790. NMN permease, periplasmatic (NMNPpp)
   NMN [periplasm] => NMN [cytosol]

791. Nitrite diffusion extracellular to periplasm (NO2tex)
   Nitrite [extracellular space] <=> Nitrite [periplasm]

792. nitrite transport in via proton symport, irreversible, periplasmatic (NO2t2pp)
   H+ [periplasm] + Nitrite [periplasm] => H+ [cytosol] + Nitrite [cytosol]

793. nitrate transport in via nitrite antiport, periplasmatic (NO3t7pp)
   Nitrite [cytosol] + Nitrate [periplasm] => Nitrite [periplasm] + Nitrate [cytosol]

794. Nitrate diffusion extracellular to periplasm (NO3tex)
   Nitrate [extracellular space] <=> Nitrate [periplasm]

795. nitrate transport via ABC system, periplasmatic (NO3abcpp), EC 3.6.3.26
   ATP [cytosol] + H2O [cytosol] + Nitrate [periplasm] => ADP [cytosol] + H+ [cytosol] + Nitrate [cytosol] + phosphate [cytosol]

796. nitrate transport in via proton symport, periplasmatic (NO3t2pp)
   H+ [periplasm] + Nitrate [periplasm] => H+ [cytosol] + Nitrate [cytosol]

797. Nisoldipine (M5) Glucuronide diffusion extracellular to periplasm (NSLDP_M5_GLCtex)
   Nisoldipine (M5) Glucuronide [extracellular space] <=> Nisoldipine (M5) Glucuronide [periplasm]

798. Glucuronate transport in via proton symport Nisoldipine (M5) Glucuronide, periplasmatic (NSLDP_M5_GLCt2pp)
   H+ [periplasm] + Nisoldipine (M5) Glucuronide [periplasm] => H+ [cytosol] + Nisoldipine (M5) Glucuronide [cytosol]

799. beta-glucuronidase reaction product export Nisoldipine (M5), periplasmatic (NSLDP_M5tepp)
   Nisoldipine (M5) [cytosol] => Nisoldipine (M5) [periplasm]

800. Nisoldipine (M5) diffusion extracellular to periplasm (NSLDP_M5tex)
   Nisoldipine (M5) [extracellular space] <=> Nisoldipine (M5) [periplasm]

801. Norverapamil Glucuronide diffusion extracellular to periplasm (NVERP_GLCtex)
   Norverapamil Glucuronide [extracellular space] <=> Norverapamil Glucuronide [periplasm]

802. Glucuronate transport in via proton symport Norverapamil Glucuronide, periplasmatic (NVERP_GLCt2pp)
   H+ [periplasm] + Norverapamil Glucuronide [periplasm] => H+ [cytosol] + Norverapamil Glucuronide [cytosol]

803. Norverapamil diffusion extracellular to periplasm (NVERPtex)
   Norverapamil [extracellular space] <=> Norverapamil [periplasm]

804. Nitrazepam, Benzalin, Neozepam diffusion extracellular to periplasm (NZPtex)
   Nitrazepam, Benzalin, Neozepam [extracellular space] <=> Nitrazepam, Benzalin, Neozepam [periplasm]

805. N-Hydroxylated Phenacetin Glucuronide diffusion extracellular to periplasm (N_OH_PHTN_GLCtex)
   N-Hydroxylated Phenacetin Glucuronide [extracellular space] <=> N-Hydroxylated Phenacetin Glucuronide [periplasm]

806. Glucuronate transport in via proton symport N-Hydroxylated Phenacetin Glucuronide, periplasmatic (N_OH_PHTN_GLCt2pp)
   N-Hydroxylated Phenacetin Glucuronide [periplasm] + H+ [periplasm] => N-Hydroxylated Phenacetin Glucuronide [cytosol] + H+ [cytosol]

807. beta-glucuronidase reaction product export N-Hydroxylated Phenacetin, periplasmatic (N_OH_PHTNtepp)
   N-Hydroxylated Phenacetin [cytosol] => N-Hydroxylated Phenacetin [periplasm]

808. N-Hydroxylated Phenacetin diffusion extracellular to periplasm (N_OH_PHTNtex)
   N-Hydroxylated Phenacetin [extracellular space] <=> N-Hydroxylated Phenacetin [periplasm]

809. O2 transport in via diffusion, periplasmatic (O2t5ipp)
   O2 [periplasm] => O2 [cytosol]

810. O2 diffusion extracellular to periplasm (O2tex)
   O2 [extracellular space] <=> O2 [periplasm]

811. octadecanoate (n-C18:0) diffusion extracellular to periplasm (OCDCAtex)
   octadecanoate (n-C18:0) [extracellular space] <=> octadecanoate (n-C18:0) [periplasm]

812. Octadecanoate transport via proton symport, periplasmatic (OCDCAt2pp)
   H+ [periplasm] + octadecanoate (n-C18:0) [periplasm] => H+ [cytosol] + octadecanoate (n-C18:0) [cytosol]

813. O-Desmethylepigalantamine Glucuronide diffusion extracellular to periplasm (ODSM_EGLTMN_GLCtex)
   O-Desmethylepigalantamine Glucuronide [extracellular space] <=> O-Desmethylepigalantamine Glucuronide [periplasm]

814. Glucuronate transport in via proton symport O-Desmethylepigalantamine Glucuronide, periplasmatic (ODSM_EGLTMN_GLCt2pp)
   H+ [periplasm] + O-Desmethylepigalantamine Glucuronide [periplasm] => H+ [cytosol] + O-Desmethylepigalantamine Glucuronide [cytosol]

815. beta-glucuronidase reaction product export O-Desmethylepigalantamine, periplasmatic (ODSM_EGLTMNtepp)
   O-Desmethylepigalantamine [cytosol] => O-Desmethylepigalantamine [periplasm]

816. O-Desmethylepigalantamine diffusion extracellular to periplasm (ODSM_EGLTMNtex)
   O-Desmethylepigalantamine [extracellular space] <=> O-Desmethylepigalantamine [periplasm]

817. O-Desmethylgalantamine Glucuronide diffusion extracellular to periplasm (ODSM_GLTMN_GLCtex)
   O-Desmethylgalantamine Glucuronide [extracellular space] <=> O-Desmethylgalantamine Glucuronide [periplasm]

818. Glucuronate transport in via proton symport O-Desmethylgalantamine Glucuronide, periplasmatic (ODSM_GLTMN_GLCt2pp)
   H+ [periplasm] + O-Desmethylgalantamine Glucuronide [periplasm] => H+ [cytosol] + O-Desmethylgalantamine Glucuronide [cytosol]

819. beta-glucuronidase reaction product export O-Desmethylgalantamine, periplasmatic (ODSM_GLTMNtepp)
   O-Desmethylgalantamine [cytosol] => O-Desmethylgalantamine [periplasm]

820. O-Desmethylgalantamine diffusion extracellular to periplasm (ODSM_GLTMNtex)
   O-Desmethylgalantamine [extracellular space] <=> O-Desmethylgalantamine [periplasm]

821. Etravarine Monohydroxylated Glucuronide (M7) diffusion extracellular to periplasm (OH_ETR_GLCtex)
   Etravarine Monohydroxylated Glucuronide (M7) [extracellular space] <=> Etravarine Monohydroxylated Glucuronide (M7) [periplasm]

822. Glucuronate transport in via proton symport Etravarine Monohydroxylated Glucuronide (M7), periplasmatic (OH_ETR_GLCt2pp)
   H+ [periplasm] + Etravarine Monohydroxylated Glucuronide (M7) [periplasm] => H+ [cytosol] + Etravarine Monohydroxylated Glucuronide (M7) [cytosol]

823. beta-glucuronidase reaction product export Etravarine Monohydroxylated (M1  M2  M3), periplasmatic (OH_ETRtepp)
   Etravarine Monohydroxylated (M1, M2, M3) [cytosol] => Etravarine Monohydroxylated (M1, M2, M3) [periplasm]

824. Etravarine Monohydroxylated (M1, M2, M3) diffusion extracellular to periplasm (OH_ETRtex)
   Etravarine Monohydroxylated (M1, M2, M3) [extracellular space] <=> Etravarine Monohydroxylated (M1, M2, M3) [periplasm]

825. Phenobarbital O-Glucuronide diffusion extracellular to periplasm (OH_PBL_GLCtex)
   Phenobarbital O-Glucuronide [extracellular space] <=> Phenobarbital O-Glucuronide [periplasm]

826. Glucuronate transport in via proton symport Phenobarbital O-Glucuronide, periplasmatic (OH_PBL_GLCt2pp)
   H+ [periplasm] + Phenobarbital O-Glucuronide [periplasm] => H+ [cytosol] + Phenobarbital O-Glucuronide [cytosol]

827. beta-glucuronidase reaction product export P-Hydroxyphenobarbital, periplasmatic (OH_PBLtepp)
   P-Hydroxyphenobarbital [cytosol] => P-Hydroxyphenobarbital [periplasm]

828. P-Hydroxyphenobarbital diffusion extracellular to periplasm (OH_PBLtex)
   P-Hydroxyphenobarbital [extracellular space] <=> P-Hydroxyphenobarbital [periplasm]

829. Oxalate secretion by diffusion, periplasmatic (OXAtepp)
   oxalate(2-) [cytosol] => oxalate(2-) [periplasm]

830. oxalate(2-) diffusion extracellular to periplasm (OXAtex)
   oxalate(2-) [extracellular space] <=> oxalate(2-) [periplasm]

831. phenylacetate diffusion extracellular to periplasm (PACtex)
   phenylacetate [extracellular space] <=> phenylacetate [periplasm]

832. phenylacetate transport in via proton symporter, periplasmatic (PACt2rpp)
   H+ [periplasm] + phenylacetate [periplasm] <=> H+ [cytosol] + phenylacetate [cytosol]

833. Lead diffusion extracellular to periplasm (PBtex)
   Lead [extracellular space] <=> Lead [periplasm]

834. Lead (Pb+2) ABC transporter, periplasmatic (PBtpp)
   ATP [cytosol] + H2O [cytosol] + Lead [cytosol] => ADP [cytosol] + H+ [cytosol] + Lead [periplasm] + phosphate [cytosol]

835. p-Cresol diffusion extracellular to periplasm (PCRESOLtex)
   p-Cresol [extracellular space] <=> p-Cresol [periplasm]

836. p-cresol transport via proton symport, periplasmatic (PCRESOLt2rpp)
   H+ [periplasm] + p-Cresol [periplasm] <=> H+ [cytosol] + p-Cresol [cytosol]

837. Protoheme diffusion extracellular to periplasm (PHEMEtex)
   Protoheme [extracellular space] <=> Protoheme [periplasm]

838. Heme transport via ABC system, periplasmatic (HEMEtipp)
   ATP [cytosol] + H2O [cytosol] + Protoheme [periplasm] => ADP [cytosol] + H+ [cytosol] + Protoheme [cytosol] + phosphate [cytosol]

839. L-phenylalanine diffusion extracellular to periplasm (PHE_Ltex)
   L-phenylalanine [extracellular space] <=> L-phenylalanine [periplasm]

840. L-phenylalanine transport via proton symport, periplasmatic (PHEt2pp)
   H+ [periplasm] + L-phenylalanine [periplasm] => H+ [cytosol] + L-phenylalanine [cytosol]

841. Transport of L-Phenylalanine  via Diffusion, periplasmatic (PHEtecpp)
   L-phenylalanine [periplasm] <=> L-phenylalanine [cytosol]

842. 3-(3-Hydroxyphenyl)Propionate Glucuronide diffusion extracellular to periplasm (PHPPA_GLCtex)
   3-(3-Hydroxyphenyl)Propionate Glucuronide [extracellular space] <=> 3-(3-Hydroxyphenyl)Propionate Glucuronide [periplasm]

843. Glucuronate transport in via proton symport 3-(3-Hydroxyphenyl)Propionate Glucuronide, periplasmatic (PHPPA_GLCt2pp)
   H+ [periplasm] + 3-(3-Hydroxyphenyl)Propionate Glucuronide [periplasm] => H+ [cytosol] + 3-(3-Hydroxyphenyl)Propionate Glucuronide [cytosol]

844. beta-glucuronidase reaction product export 3-(3-hydroxyphenyl)propionate, periplasmatic (PHPPAtepp)
   p-hydroxyphenylpropionic acid [cytosol] => p-hydroxyphenylpropionic acid [periplasm]

845. p-hydroxyphenylpropionic acid diffusion extracellular to periplasm (PHPPAtex)
   p-hydroxyphenylpropionic acid [extracellular space] <=> p-hydroxyphenylpropionic acid [periplasm]

846. Phenacetin Glucuronide diffusion extracellular to periplasm (PHTN_GLCtex)
   Phenacetin Glucuronide [extracellular space] <=> Phenacetin Glucuronide [periplasm]

847. Glucuronate transport in via proton symport Phenacetin Glucuronide, periplasmatic (PHTN_GLCt2pp)
   H+ [periplasm] + Phenacetin Glucuronide [periplasm] => H+ [cytosol] + Phenacetin Glucuronide [cytosol]

848. Pimelate diffusion extracellular to periplasm (PIMEtex)
   Pimelate [extracellular space] <=> Pimelate [periplasm]

849. pimelate transport via diffusion, reversible, periplasmatic (PIMEtrpp)
   Pimelate [periplasm] <=> Pimelate [cytosol]

850. phosphate transport via ABC system, periplasmatic (PIabcpp)
   ATP [cytosol] + H2O [cytosol] + phosphate [periplasm] => ADP [cytosol] + H+ [cytosol] + 2 phosphate [cytosol]

851. PIt6b irreversible, periplasmatic (PIt6bipp)
   H+ [periplasm] + phosphate [periplasm] => H+ [cytosol] + phosphate [cytosol]

852. PIt7ir, periplasmatic (PIt7irpp)
   3 Sodium [periplasm] + phosphate [periplasm] => 3 Sodium [cytosol] + phosphate [cytosol]

853. hydrogenphosphate diffusion extracellular to periplasm (PItex)
   phosphate [extracellular space] <=> phosphate [periplasm]

854. (R)-Pantothenate diffusion extracellular to periplasm (PNTO_Rtex)
   (R)-Pantothenate [extracellular space] <=> (R)-Pantothenate [periplasm]

855. Pantothenate sodium symporter, periplasmatic (PNTOt4pp)
   Sodium [periplasm] + (R)-Pantothenate [periplasm] => Sodium [cytosol] + (R)-Pantothenate [cytosol]

856. Propionate transport via proton symport reversible, periplasmatic (PPAt2rpp)
   H+ [cytosol] + Propionate [cytosol] <=> H+ [periplasm] + Propionate [periplasm]

857. propionate diffusion extracellular to periplasm (PPAtex)
   Propionate [extracellular space] <=> Propionate [periplasm]

858. Diphosphate exporter, periplasmatic (PPItepp)
   Diphosphate [cytosol] => Diphosphate [periplasm]

859. Diphosphate diffusion extracellular to periplasm (PPItex)
   Diphosphate [extracellular space] <=> Diphosphate [periplasm]

860. Phenylpropanoate diffusion extracellular to periplasm (PPPNtex)
   Phenylpropanoate [extracellular space] <=> Phenylpropanoate [periplasm]

861. 3-phenylpropionate transport via proton symport, reversible, periplasmatic (PPPNt2rpp)
   H+ [periplasm] + Phenylpropanoate [periplasm] <=> H+ [cytosol] + Phenylpropanoate [cytosol]

862. Probenecid Acyl Beta-D-Glucuronide diffusion extracellular to periplasm (PROB_GLCtex)
   Probenecid Acyl Beta-D-Glucuronide [extracellular space] <=> Probenecid Acyl Beta-D-Glucuronide [periplasm]

863. Glucuronate transport in via proton symport Probenecid Acyl Beta-D-Glucuronide, periplasmatic (PROB_GLCt2pp)
   H+ [periplasm] + Probenecid Acyl Beta-D-Glucuronide [periplasm] => H+ [cytosol] + Probenecid Acyl Beta-D-Glucuronide [cytosol]

864. beta-glucuronidase reaction product export Probenecid, periplasmatic (PROBtepp)
   Probenecid [cytosol] => Probenecid [periplasm]

865. Probenecid diffusion extracellular to periplasm (PROBtex)
   Probenecid [extracellular space] <=> Probenecid [periplasm]

866. Prontosil Glucuronide diffusion extracellular to periplasm (PRONT_GLCtex)
   Prontosil Glucuronide [extracellular space] <=> Prontosil Glucuronide [periplasm]

867. Glucuronate transport in via proton symport Prontosil Glucuronide, periplasmatic (PRONT_GLCt2pp)
   H+ [periplasm] + Prontosil Glucuronide [periplasm] => H+ [cytosol] + Prontosil Glucuronide [cytosol]

868. beta-glucuronidase reaction product export Prontosil, periplasmatic (PRONTtepp)
   Prontosil [cytosol] => Prontosil [periplasm]

869. Prontosil diffusion extracellular to periplasm (PRONTtex)
   Prontosil [extracellular space] <=> Prontosil [periplasm]

870. Propranolol Glucuronide diffusion extracellular to periplasm (PROPL_GLCtex)
   Propranolol Glucuronide [extracellular space] <=> Propranolol Glucuronide [periplasm]

871. Glucuronate transport in via proton symport Propranolol Glucuronide, periplasmatic (PROPL_GLCt2pp)
   H+ [periplasm] + Propranolol Glucuronide [periplasm] => H+ [cytosol] + Propranolol Glucuronide [cytosol]

872. beta-glucuronidase reaction product export Propranolol, periplasmatic (PROPLtepp)
   Propranolol [cytosol] => Propranolol [periplasm]

873. Propranolol diffusion extracellular to periplasm (PROPLtex)
   Propranolol [extracellular space] <=> Propranolol [periplasm]

874. L-proline diffusion extracellular to periplasm (PRO_Ltex)
   L-proline [extracellular space] <=> L-proline [periplasm]

875. Transport of Proline via Pat4, periplasmatic (PROPAT4tepp)
   L-proline [periplasm] <=> L-proline [cytosol]

876. L-proline transport via ABC system, periplasmatic (PROabcpp)
   ATP [cytosol] + H2O [cytosol] + L-proline [periplasm] => ADP [cytosol] + H+ [cytosol] + phosphate [cytosol] + L-proline [cytosol]

877. L proline transport in via proton symport, periplasmatic (PROt2pp)
   H+ [periplasm] + L-proline [periplasm] => H+ [cytosol] + L-proline [cytosol]

878. Na+/Proline-L Symporter, periplasmatic (PROt4pp)
   Sodium [periplasm] + L-proline [periplasm] => Sodium [cytosol] + L-proline [cytosol]

879. Paroxetine Mii Glucuronide diffusion extracellular to periplasm (PRX_MII_GLCtex)
   Paroxetine Mii Glucuronide [extracellular space] <=> Paroxetine Mii Glucuronide [periplasm]

880. Glucuronate transport in via proton symport Paroxetine Mii Glucuronide, periplasmatic (PRX_MII_GLCt2pp)
   H+ [periplasm] + Paroxetine Mii Glucuronide [periplasm] => H+ [cytosol] + Paroxetine Mii Glucuronide [cytosol]

881. beta-glucuronidase reaction product export Paroxetine Mii, periplasmatic (PRX_MIItepp)
   Paroxetine Mii [cytosol] => Paroxetine Mii [periplasm]

882. Paroxetine Mii diffusion extracellular to periplasm (PRX_MIItex)
   Paroxetine Mii [extracellular space] <=> Paroxetine Mii [periplasm]

883. Paroxetine Mi Glucuronide diffusion extracellular to periplasm (PRX_MI_GLCtex)
   Paroxetine Mi Glucuronide [extracellular space] <=> Paroxetine Mi Glucuronide [periplasm]

884. Glucuronate transport in via proton symport Paroxetine Mi Glucuronide, periplasmatic (PRX_MI_GLCt2pp)
   H+ [periplasm] + Paroxetine Mi Glucuronide [periplasm] => H+ [cytosol] + Paroxetine Mi Glucuronide [cytosol]

885. beta-glucuronidase reaction product export Paroxetine Mi, periplasmatic (PRX_MItepp)
   Paroxetine Mi [cytosol] => Paroxetine Mi [periplasm]

886. Paroxetine Mi diffusion extracellular to periplasm (PRX_MItex)
   Paroxetine Mi [extracellular space] <=> Paroxetine Mi [periplasm]

887. pitavastatin-glucuronide diffusion extracellular to periplasm (PTVSTGLUCtex)
   pitavastatin-glucuronide [extracellular space] <=> pitavastatin-glucuronide [periplasm]

888. Glucuronate transport in via proton symport pitavastatin-glucuronide, periplasmatic (PTVSTGLUCt2pp)
   H+ [periplasm] + pitavastatin-glucuronide [periplasm] => H+ [cytosol] + pitavastatin-glucuronide [cytosol]

889. beta-glucuronidase reaction product export pitavastatin, periplasmatic (PTVSTtepp)
   pitavastatin [cytosol] => pitavastatin [periplasm]

890. pitavastatin diffusion extracellular to periplasm (PTVSTtex)
   pitavastatin [extracellular space] <=> pitavastatin [periplasm]

891. pravastatin glucuronide diffusion extracellular to periplasm (PVSGLUCtex)
   pravastatin glucuronide [extracellular space] <=> pravastatin glucuronide [periplasm]

892. Glucuronate transport in via proton symport pravastatin glucuronide, periplasmatic (PVSGLUCt2pp)
   H+ [periplasm] + pravastatin glucuronide [periplasm] => H+ [cytosol] + pravastatin glucuronide [cytosol]

893. beta-glucuronidase reaction product export pravastatin, periplasmatic (PVStepp)
   pravastatin [cytosol] => pravastatin [periplasm]

894. pravastatin diffusion extracellular to periplasm (PVStex)
   pravastatin [extracellular space] <=> pravastatin [periplasm]

895. Pyridoxamine diffusion extracellular to periplasm (PYDAMtex)
   Pyridoxamine [extracellular space] <=> Pyridoxamine [periplasm]

896. Pyridoxamine transport via ECF transporter, periplasmatic (PYDAMabcpp)
   ATP [cytosol] + H2O [cytosol] + Pyridoxamine [periplasm] => ADP [cytosol] + H+ [cytosol] + phosphate [cytosol] + Pyridoxamine [cytosol]

897. Pyridoxine diffusion extracellular to periplasm (PYDXNtex)
   Pyridoxine [extracellular space] <=> Pyridoxine [periplasm]

898. Pyridoxine transport via ECF transporter, periplasmatic (PYDXNabcpp)
   ATP [cytosol] + H2O [cytosol] + Pyridoxine [periplasm] => ADP [cytosol] + H+ [cytosol] + phosphate [cytosol] + Pyridoxine [cytosol]

899. Pyridoxal diffusion extracellular to periplasm (PYDXtex)
   Pyridoxal [extracellular space] <=> Pyridoxal [periplasm]

900. Pyridoxal transport via ECF transporter, periplasmatic (PYDXabcpp)
   ATP [cytosol] + H2O [cytosol] + Pyridoxal [periplasm] => ADP [cytosol] + H+ [cytosol] + phosphate [cytosol] + Pyridoxal [cytosol]

901. Lactam N-Glucuronide Of R406 diffusion extracellular to periplasm (R406_GLCtex)
   Lactam N-Glucuronide Of R406 [extracellular space] <=> Lactam N-Glucuronide Of R406 [periplasm]

902. Glucuronate transport in via proton symport Lactam N-Glucuronide Of R406, periplasmatic (R406_GLCt2pp)
   H+ [periplasm] + Lactam N-Glucuronide Of R406 [periplasm] => H+ [cytosol] + Lactam N-Glucuronide Of R406 [cytosol]

903. beta-glucuronidase reaction product export R406, periplasmatic (R406tepp)
   R406 [cytosol] => R406 [periplasm]

904. R406 diffusion extracellular to periplasm (R406tex)
   R406 [extracellular space] <=> R406 [periplasm]

905. Glucuronide R529 diffusion extracellular to periplasm (R529_GLCtex)
   Glucuronide R529 [extracellular space] <=> Glucuronide R529 [periplasm]

906. Glucuronate transport in via proton symport Glucuronide R529, periplasmatic (R529_GLCt2pp)
   H+ [periplasm] + Glucuronide R529 [periplasm] => H+ [cytosol] + Glucuronide R529 [cytosol]

907. beta-glucuronidase reaction product export R529, periplasmatic (R529tepp)
   R529 [cytosol] => R529 [periplasm]

908. R529 diffusion extracellular to periplasm (R529tex)
   R529 [extracellular space] <=> R529 [periplasm]

909. R788 (Fostamatinib) diffusion extracellular to periplasm (R788tex)
   R788 (Fostamatinib) [extracellular space] <=> R788 (Fostamatinib) [periplasm]

910. regorafenib-N-?î?Ö-glucuronide diffusion extracellular to periplasm (REGFNB_GLCtex)
   regorafenib-N-ß-glucuronide [extracellular space] <=> regorafenib-N-ß-glucuronide [periplasm]

911. Glucuronate transport in via proton symport regorafenib-glucuronide, periplasmatic (REGFNB_GLCt2pp)
   H+ [periplasm] + regorafenib-N-ß-glucuronide [periplasm] => H+ [cytosol] + regorafenib-N-ß-glucuronide [cytosol]

912. beta-glucuronidase reaction product export regorafenib, periplasmatic (REGFNBtepp)
   Regorafenib [cytosol] => Regorafenib [periplasm]

913. Regorafenib diffusion extracellular to periplasm (REGFNBtex)
   Regorafenib [extracellular space] <=> Regorafenib [periplasm]

914. Repaglinide Acyl-Beta-D-Glucuronide diffusion extracellular to periplasm (REP_GLCtex)
   Repaglinide Acyl-Beta-D-Glucuronide [extracellular space] <=> Repaglinide Acyl-Beta-D-Glucuronide [periplasm]

915. Glucuronate transport in via proton symport Repaglinide Acyl-Beta-D-Glucuronide, periplasmatic (REP_GLCt2pp)
   H+ [periplasm] + Repaglinide Acyl-Beta-D-Glucuronide [periplasm] => H+ [cytosol] + Repaglinide Acyl-Beta-D-Glucuronide [cytosol]

916. beta-glucuronidase reaction product export Repaglinide, periplasmatic (REPtepp)
   Repaglinide [cytosol] => Repaglinide [periplasm]

917. Repaglinide diffusion extracellular to periplasm (REPtex)
   Repaglinide [extracellular space] <=> Repaglinide [periplasm]

918. Riboflavin diffusion extracellular to periplasm (RIBFLVtex)
   Riboflavin [extracellular space] <=> Riboflavin [periplasm]

919. riboflavin transport in via proton symport reversible, periplasmatic (RIBFLVt2rpp)
   H+ [periplasm] + Riboflavin [periplasm] <=> H+ [cytosol] + Riboflavin [cytosol]

920. D-ribose diffusion extracellular to periplasm (RIB_Dtex)
   D-ribose [extracellular space] <=> D-ribose [periplasm]

921. D-ribose transport via ABC system, periplasmatic (RIBabcpp), EC 3.6.3.17
   ATP [cytosol] + H2O [cytosol] + D-ribose [periplasm] => ADP [cytosol] + H+ [cytosol] + phosphate [cytosol] + D-ribose [cytosol]

922. D-ribose transport out via ABC system, periplasmatic (RIBABCtepp)
   ATP [cytosol] + H2O [cytosol] + D-ribose [cytosol] => ADP [cytosol] + H+ [cytosol] + phosphate [cytosol] + D-ribose [periplasm]

923. SKF 104557 Carbamyl Glucuronide diffusion extracellular to periplasm (RPN_104557_CB_GLCtex)
   SKF 104557 Carbamyl Glucuronide [extracellular space] <=> SKF 104557 Carbamyl Glucuronide [periplasm]

924. Glucuronate transport in via proton symport SKF 104557 Carbamyl Glucuronide, periplasmatic (RPN_104557_CB_GLCt2pp)
   H+ [periplasm] + SKF 104557 Carbamyl Glucuronide [periplasm] => H+ [cytosol] + SKF 104557 Carbamyl Glucuronide [cytosol]

925. beta-glucuronidase reaction product export SKF 104557  (N-Despropyl Ropinirole), periplasmatic (RPN_104557tepp)
   SKF 104557 (N-Despropyl Ropinirole) [cytosol] => SKF 104557 (N-Despropyl Ropinirole) [periplasm]

926. SKF 104557  (N-Despropyl Ropinirole) diffusion extracellular to periplasm (RPN_104557tex)
   SKF 104557 (N-Despropyl Ropinirole) [extracellular space] <=> SKF 104557 (N-Despropyl Ropinirole) [periplasm]

927. SKF 96990 Glucuronide diffusion extracellular to periplasm (RPN_96990_GLCtex)
   SKF 96990 Glucuronide [extracellular space] <=> SKF 96990 Glucuronide [periplasm]

928. Glucuronate transport in via proton symport SKF 96990 Glucuronide, periplasmatic (RPN_96990_GLCt2pp)
   H+ [periplasm] + SKF 96990 Glucuronide [periplasm] => H+ [cytosol] + SKF 96990 Glucuronide [cytosol]

929. beta-glucuronidase reaction product export SKF 96990, periplasmatic (RPN_96990tepp)
   SKF 96990 [cytosol] => SKF 96990 [periplasm]

930. SKF 96990 diffusion extracellular to periplasm (RPN_96990tex)
   SKF 96990 [extracellular space] <=> SKF 96990 [periplasm]

931. SKF 89124 Glucuronide diffusion extracellular to periplasm (RPN_OH_GLCtex)
   SKF 89124 Glucuronide [extracellular space] <=> SKF 89124 Glucuronide [periplasm]

932. Glucuronate transport in via proton symport SKF 89124 Glucuronide, periplasmatic (RPN_OH_GLCt2pp)
   H+ [periplasm] + SKF 89124 Glucuronide [periplasm] => H+ [cytosol] + SKF 89124 Glucuronide [cytosol]

933. beta-glucuronidase reaction product export Hydroxy Ropinirole, periplasmatic (RPN_OHtepp)
   Hydroxy Ropinirole [cytosol] => Hydroxy Ropinirole [periplasm]

934. Hydroxy Ropinirole diffusion extracellular to periplasm (RPN_OHtex)
   Hydroxy Ropinirole [extracellular space] <=> Hydroxy Ropinirole [periplasm]

935. rosuvastatin-glucuronide diffusion extracellular to periplasm (RSVGLUCtex)
   rosuvastatin-glucuronide [extracellular space] <=> rosuvastatin-glucuronide [periplasm]

936. Glucuronate transport in via proton symport rosuvastatin-glucuronide, periplasmatic (RSVGLUCt2pp)
   H+ [periplasm] + rosuvastatin-glucuronide [periplasm] => H+ [cytosol] + rosuvastatin-glucuronide [cytosol]

937. beta-glucuronidase reaction product export rosuvastatin, periplasmatic (RSVtepp)
   rosuvastatin [cytosol] => rosuvastatin [periplasm]

938. rosuvastatin diffusion extracellular to periplasm (RSVtex)
   rosuvastatin [extracellular space] <=> rosuvastatin [periplasm]

939. R-6-Hydroxywarfarin Glucuronate diffusion extracellular to periplasm (R_6OH_WARF_GLCtex)
   R-6-Hydroxywarfarin Glucuronate [extracellular space] <=> R-6-Hydroxywarfarin Glucuronate [periplasm]

940. Glucuronate transport in via proton symport R-6-Hydroxywarfarin Glucuronate, periplasmatic (R_6OH_WARF_GLCt2pp)
   R-6-Hydroxywarfarin Glucuronate [periplasm] + H+ [periplasm] => R-6-Hydroxywarfarin Glucuronate [cytosol] + H+ [cytosol]

941. beta-glucuronidase reaction product export R-6-Hydroxywarfarin, periplasmatic (R_6OH_WARFtepp)
   R-6-Hydroxywarfarin [cytosol] => R-6-Hydroxywarfarin [periplasm]

942. R-6-Hydroxywarfarin diffusion extracellular to periplasm (R_6OH_WARFtex)
   R-6-Hydroxywarfarin [extracellular space] <=> R-6-Hydroxywarfarin [periplasm]

943. R-7-Hydroxy Warfarin Glucuronate diffusion extracellular to periplasm (R_7OH_WARF_GLCtex)
   R-7-Hydroxy Warfarin Glucuronate [extracellular space] <=> R-7-Hydroxy Warfarin Glucuronate [periplasm]

944. Glucuronate transport in via proton symport R-7-Hydroxy Warfarin Glucuronate, periplasmatic (R_7OH_WARF_GLCt2pp)
   R-7-Hydroxy Warfarin Glucuronate [periplasm] + H+ [periplasm] => R-7-Hydroxy Warfarin Glucuronate [cytosol] + H+ [cytosol]

945. beta-glucuronidase reaction product export R-7-Hydroxywarfarin, periplasmatic (R_7OH_WARFtepp)
   R-7-Hydroxywarfarin [cytosol] => R-7-Hydroxywarfarin [periplasm]

946. R-7-Hydroxywarfarin diffusion extracellular to periplasm (R_7OH_WARFtex)
   R-7-Hydroxywarfarin [extracellular space] <=> R-7-Hydroxywarfarin [periplasm]

947. R-8-Hydroxywarfarin Glucuronate diffusion extracellular to periplasm (R_8OH_WARF_GLCtex)
   R-8-Hydroxywarfarin Glucuronate [extracellular space] <=> R-8-Hydroxywarfarin Glucuronate [periplasm]

948. Glucuronate transport in via proton symport R-8-Hydroxywarfarin Glucuronate, periplasmatic (R_8OH_WARF_GLCt2pp)
   R-8-Hydroxywarfarin Glucuronate [periplasm] + H+ [periplasm] => R-8-Hydroxywarfarin Glucuronate [cytosol] + H+ [cytosol]

949. beta-glucuronidase reaction product export R-8-Hydroxywarfarin, periplasmatic (R_8OH_WARFtepp)
   R-8-Hydroxywarfarin [cytosol] => R-8-Hydroxywarfarin [periplasm]

950. R-8-Hydroxywarfarin diffusion extracellular to periplasm (R_8OH_WARFtex)
   R-8-Hydroxywarfarin [extracellular space] <=> R-8-Hydroxywarfarin [periplasm]

951. Salicin diffusion extracellular to periplasm (SALCNtex)
   Salicin [extracellular space] <=> Salicin [periplasm]

952. salicin transport via PEP:Pyr PTS, periplasmatic (SALCptspp)
   Phosphoenolpyruvate [cytosol] + Salicin [periplasm] => Pyruvate [cytosol] + Salicin 6-phosphate [cytosol]

953. D-glucitol diffusion extracellular to periplasm (SBT_Dtex)
   D-glucitol [extracellular space] <=> D-glucitol [periplasm]

954. D sorbitol transport via PEPPyr PTS, periplasmatic (SBTptspp)
   Phosphoenolpyruvate [cytosol] + D-glucitol [periplasm] => Pyruvate [cytosol] + D-Sorbitol 6-phosphate [cytosol]

955. beta-glucuronidase reaction product export Sb-611855 (Intermediate Of M3), periplasmatic (SB_611855tepp)
   Sb-611855 (Intermediate Of M3) [cytosol] => Sb-611855 (Intermediate Of M3) [periplasm]

956. Sb-611855 (Intermediate Of M3) diffusion extracellular to periplasm (SB_611855tex)
   Sb-611855 (Intermediate Of M3) [extracellular space] <=> Sb-611855 (Intermediate Of M3) [periplasm]

957. beta-glucuronidase reaction product export Sb_Y (Intermediate Of M4), periplasmatic (SB_Ytepp)
   Sb_Y (Intermediate Of M4) [cytosol] => Sb_Y (Intermediate Of M4) [periplasm]

958. Sb_Y (Intermediate Of M4) diffusion extracellular to periplasm (SB_Ytex)
   Sb_Y (Intermediate Of M4) [extracellular space] <=> Sb_Y (Intermediate Of M4) [periplasm]

959. SCH 488128 diffusion extracellular to periplasm (SCH_488128tex)
   SCH 488128 [extracellular space] <=> SCH 488128 [periplasm]

960. Glucuronate transport in via proton symport SCH 488128, periplasmatic (SCH_488128t2pp)
   H+ [periplasm] + SCH 488128 [periplasm] => H+ [cytosol] + SCH 488128 [cytosol]

961. SCH 57871 Glucuronide diffusion extracellular to periplasm (SCH_57871_GLCtex)
   SCH 57871 Glucuronide [extracellular space] <=> SCH 57871 Glucuronide [periplasm]

962. Glucuronate transport in via proton symport SCH 57871 Glucuronide, periplasmatic (SCH_57871_GLCt2pp)
   H+ [periplasm] + SCH 57871 Glucuronide [periplasm] => H+ [cytosol] + SCH 57871 Glucuronide [cytosol]